A KEGG organism pathway
Organism: Alteromonas stellipolaris LMG 21856 (Prokaryotes > Bacteria > other Gammaproteobacteria > Alteromonas)
Projected from a reference pathway through KEGG orthologs, so not all of it need apply to this organism.

Interactions and regulation (reference wiring, genes placed by orthology):
Key: -> activation, -| inhibition, => induced expression, =| repressed expression, --- binding, -+- dissociation, ..> indirect effect, -/- lost interaction, ... state change.
AOR13_3713 [ampC] -| beta-Lactam antibiotics
beta-Lactam antibiotics -> AOR13_2935 [ampG] (indirect effect)
AOR13_2935 [ampG] -> AOR13_1939 [nagZ]/AOR13_3017 [nagZ] (indirect effect)

Genes:
AOR13_2935: AmpG permease [K08218]
AOR13_1939: Beta N-acetyl-glucosaminidase [K01207; EC 3.2.1.52]
AOR13_3017: Beta-hexosaminidase [K01207; EC 3.2.1.52]
AOR13_3713: Beta-lactamase [K01467; EC 3.5.2.6]

This pathway is beta-Lactam resistance - Alteromonas stellipolaris LMG 21856.
KEGG pathway asp01501
Class: Human Diseases > Drug resistance: antimicrobial
